Purine metabolism - Listeria monocytogenes WSLC1001 (serotype 1/2a)
KEGG pathway lmow00230
Organism: Listeria monocytogenes WSLC1001 (serotype 1/2a) (Prokaryotes > Bacteria > Bacilli > Listeria)
Projected from a reference pathway through KEGG orthologs, so not all of it need apply to this organism.
Class: Metabolism > Nucleotide metabolism

De novo purine biosynthesis, PRPP + glutamine => IMP (module M00048, complete in this genome):
(1) 5-Phospho-alpha-D-ribose 1-diphosphate + L-Glutamine => 5-Phosphoribosylamine. 5-Phosphoribosylamine + Diphosphate + L-Glutamate <=> L-Glutamine + 5-Phospho-alpha-D-ribose 1-diphosphate + H2O (R01072, EC 2.4.2.14). Catalysed by amidophosphoribosyltransferase: AX10_03050.
(2) 5-Phosphoribosylamine => 5'-Phosphoribosylglycinamide. ATP + 5-Phosphoribosylamine + Glycine <=> ADP + Orthophosphate + 5'-Phosphoribosylglycinamide (R04144, EC 6.3.4.13). Catalysed by phosphoribosylamine---glycine ligase: AX10_03030.
(3) 5'-Phosphoribosylglycinamide => 5'-Phosphoribosyl-N-formylglycinamide. 10-Formyltetrahydrofolate + 5'-Phosphoribosylglycinamide <=> Tetrahydrofolate + 5'-Phosphoribosyl-N-formylglycinamide (R04325, EC 2.1.2.2). Catalysed by phosphoribosylglycinamide formyltransferase 1: AX10_03040.
(4) 5'-Phosphoribosyl-N-formylglycinamide => 2-(Formamido)-N1-(5'-phosphoribosyl)acetamidine. ATP + 5'-Phosphoribosyl-N-formylglycinamide + L-Glutamine + H2O <=> ADP + Orthophosphate + 2-(Formamido)-N1-(5'-phosphoribosyl)acetamidine + L-Glutamate (R04463, EC 6.3.5.3). Catalysed by phosphoribosylformylglycinamidine synthase subunit PurS: AX10_03065; phosphoribosylformylglycinamidine synthase subunit PurQ / glutaminase: AX10_03060; phosphoribosylformylglycinamidine synthase subunit PurL: AX10_03055.
(5) 2-(Formamido)-N1-(5'-phosphoribosyl)acetamidine => Aminoimidazole ribotide. ATP + 2-(Formamido)-N1-(5'-phosphoribosyl)acetamidine <=> ADP + Orthophosphate + Aminoimidazole ribotide (R04208, EC 6.3.3.1). Catalysed by phosphoribosylformylglycinamidine cyclo-ligase: AX10_03045.
(6) Aminoimidazole ribotide => 5-Carboxyamino-1-(5-phospho-D-ribosyl)imidazole. ATP + Aminoimidazole ribotide + HCO3- <=> ADP + Orthophosphate + 5-Carboxyamino-1-(5-phospho-D-ribosyl)imidazole (R07404, EC 6.3.4.18). Catalysed by 5-(carboxyamino)imidazole ribonucleotide synthase: AX10_03080.
(7) 5-Carboxyamino-1-(5-phospho-D-ribosyl)imidazole <=> 1-(5-Phospho-D-ribosyl)-5-amino-4-imidazolecarboxylate (R07405, EC 5.4.99.18). Catalysed by 5-(carboxyamino)imidazole ribonucleotide mutase: AX10_03085.
(8) 1-(5-Phospho-D-ribosyl)-5-amino-4-imidazolecarboxylate <=> 1-(5'-Phosphoribosyl)-5-amino-4-(N-succinocarboxamide)-imidazole. ATP + 1-(5-Phospho-D-ribosyl)-5-amino-4-imidazolecarboxylate + L-Aspartate <=> ADP + Orthophosphate + 1-(5'-Phosphoribosyl)-5-amino-4-(N-succinocarboxamide)-imidazole (R04591, EC 6.3.2.6). Catalysed by phosphoribosylaminoimidazole-succinocarboxamide synthase: AX10_03070.
(9) 1-(5'-Phosphoribosyl)-5-amino-4-(N-succinocarboxamide)-imidazole <=> 1-(5'-Phosphoribosyl)-5-amino-4-imidazolecarboxamide. 1-(5'-Phosphoribosyl)-5-amino-4-(N-succinocarboxamide)-imidazole <=> Fumarate + 1-(5'-Phosphoribosyl)-5-amino-4-imidazolecarboxamide (R04559, EC 4.3.2.2). Catalysed by adenylosuccinate lyase: AX10_03075.
(10) 1-(5'-Phosphoribosyl)-5-amino-4-imidazolecarboxamide => 1-(5'-Phosphoribosyl)-5-formamido-4-imidazolecarboxamide. 10-Formyltetrahydrofolate + 1-(5'-Phosphoribosyl)-5-amino-4-imidazolecarboxamide <=> Tetrahydrofolate + 1-(5'-Phosphoribosyl)-5-formamido-4-imidazolecarboxamide (R04560, EC 2.1.2.3). Catalysed by phosphoribosylaminoimidazolecarboxamide formyltransferase / IMP cyclohydrolase: purH (AX10_03035).
(11) 1-(5'-Phosphoribosyl)-5-formamido-4-imidazolecarboxamide <=> IMP. IMP + H2O <=> 1-(5'-Phosphoribosyl)-5-formamido-4-imidazolecarboxamide (R01127, EC 3.5.4.10). Catalysed by phosphoribosylaminoimidazolecarboxamide formyltransferase / IMP cyclohydrolase: purH.

Guanine ribonucleotide biosynthesis, IMP => GDP,GTP (module M00050, complete in this genome):
(1) IMP => Xanthosine 5'-phosphate. IMP + NAD+ + H2O <=> Xanthosine 5'-phosphate + NADH + H+ (R01130, EC 1.1.1.205). Catalysed by IMP dehydrogenase: AX10_09135, AX10_07965.
(2) Xanthosine 5'-phosphate => GMP. ATP + Xanthosine 5'-phosphate + Ammonia <=> AMP + Diphosphate + GMP (R01230, EC 6.3.5.2). Catalysed by GMP synthase (glutamine-hydrolysing): AX10_14060. Alternatively: ATP + Xanthosine 5'-phosphate + L-Glutamine + H2O <=> AMP + Diphosphate + GMP + L-Glutamate (R01231, EC 6.3.5.2). Catalysed by GMP synthase (glutamine-hydrolysing): AX10_14060.
(3) GMP <=> GDP. ATP + GMP <=> ADP + GDP (R00332, EC 2.7.4.8). Catalysed by guanylate kinase: AX10_03370.
(4) GDP <=> GTP. ATP + GDP <=> ADP + GTP (R00330, EC 2.7.4.6). Catalysed by nucleoside-diphosphate kinase: AX10_03885.

Adenine ribonucleotide biosynthesis, IMP => ADP,ATP (module M00049, complete in this genome):
(1) IMP => N6-(1,2-Dicarboxyethyl)-AMP. GTP + IMP + L-Aspartate <=> GDP + Orthophosphate + N6-(1,2-Dicarboxyethyl)-AMP (R01135, EC 6.3.4.4). Catalysed by adenylosuccinate synthase: AX10_08755.
(2) N6-(1,2-Dicarboxyethyl)-AMP => AMP. N6-(1,2-Dicarboxyethyl)-AMP <=> Fumarate + AMP (R01083, EC 4.3.2.2). Catalysed by adenylosuccinate lyase: AX10_03075.
(3) AMP <=> ADP. ATP + AMP <=> 2 ADP (R00127, EC 2.7.4.3). Catalysed by adenylate kinase: AX10_07200.
(4) ADP <=> ATP. ATP + NDP <=> ADP + Nucleoside triphosphate (R00331, EC 2.7.4.6). Catalysed by nucleoside-diphosphate kinase: AX10_03885.

Deoxyribonucleotide biosynthesis, ADP/GDP/CDP/UDP => dATP/dGTP/dCTP/dUTP (module M00053, complete in this genome):
(1) ADP => dADP. dADP + Thioredoxin disulfide + H2O <=> Thioredoxin + ADP (R02017, EC 1.17.4.1). Catalysed by ribonucleoside-diphosphate reductase alpha chain: AX10_05070; ribonucleoside-diphosphate reductase beta chain: AX10_05065.
(2) dADP <=> dATP. ATP + dADP <=> ADP + dATP (R01137, EC 2.7.4.6). Catalysed by nucleoside-diphosphate kinase: AX10_03885.
(3) New starting compound: GDP => dGDP. dGDP + Thioredoxin disulfide + H2O <=> GDP + Thioredoxin (R02019, EC 1.17.4.1). Catalysed by ribonucleoside-diphosphate reductase alpha chain: AX10_05070; ribonucleoside-diphosphate reductase beta chain: AX10_05065.
(4) dGDP <=> dGTP. ATP + dGDP <=> ADP + dGTP (R01857, EC 2.7.4.6). Catalysed by nucleoside-diphosphate kinase: AX10_03885.
(5) New starting compound: CDP => dCDP. dCDP + Thioredoxin disulfide + H2O <=> Thioredoxin + CDP (R02024, EC 1.17.4.1). Catalysed by ribonucleoside-diphosphate reductase alpha chain: AX10_05070; ribonucleoside-diphosphate reductase beta chain: AX10_05065.
(6) dCDP => dCTP. ATP + dCDP <=> ADP + dCTP (R02326, EC 2.7.4.6). Catalysed by nucleoside-diphosphate kinase: AX10_03885.
(7) New starting compound: UDP => dUDP. dUDP + Thioredoxin disulfide + H2O <=> Thioredoxin + UDP (R02018, EC 1.17.4.1). Catalysed by ribonucleoside-diphosphate reductase alpha chain: AX10_05070; ribonucleoside-diphosphate reductase beta chain: AX10_05065.
(8) dUDP => dUTP. ATP + dUDP <=> ADP + dUTP (R02331, EC 2.7.4.6). Catalysed by nucleoside-diphosphate kinase: AX10_03885.

Guanine ribonucleotide degradation, GMP => Urate (module M00959, partly present):
(1) GMP => Guanosine. GMP + H2O <=> Guanosine + Orthophosphate (R01227, EC 3.1.3.5). Catalysed by 5'-nucleotidase: AX10_09125.
(2) Guanosine <=> Guanine. Guanosine + Orthophosphate <=> Guanine + alpha-D-Ribose 1-phosphate (R02147, EC 2.4.2.1). Catalysed by purine-nucleoside phosphorylase: AX10_04000; purine-nucleoside phosphorylase: deoD (AX10_03515).
(3) Guanine => Xanthine. Reaction R01676. No gene is listed for this step.
(4) Xanthine => Urate. Reaction R02103 or R02107. No gene is listed for this step.

Further reactions:
* IMP => Inosine. IMP + H2O <=> Inosine + Orthophosphate (R01126, EC 3.1.3.5). Catalysed by 5'-nucleotidase: AX10_09125.
* AMP => Adenosine. AMP + H2O <=> Adenosine + Orthophosphate (R00183, EC 3.1.3.5). Catalysed by 5'-nucleotidase: AX10_09125.
* Inosine <=> Hypoxanthine. Inosine + Orthophosphate <=> Hypoxanthine + alpha-D-Ribose 1-phosphate (R01863, EC 2.4.2.1). Catalysed by purine-nucleoside phosphorylase: AX10_04000; purine-nucleoside phosphorylase: deoD.
* D-Ribose 5-phosphate => 5-Phospho-alpha-D-ribose 1-diphosphate. ATP + D-Ribose 5-phosphate <=> AMP + 5-Phospho-alpha-D-ribose 1-diphosphate (R01049, EC 2.7.6.1). Catalysed by ribose-phosphate pyrophosphokinase: AX10_11065, AX10_09450.
* 1-(5'-Phosphoribosyl)-5-amino-4-imidazolecarboxamide <=> 5-Amino-4-imidazolecarboxyamide. 1-(5'-Phosphoribosyl)-5-amino-4-imidazolecarboxamide + Diphosphate <=> 5-Amino-4-imidazolecarboxyamide + 5-Phospho-alpha-D-ribose 1-diphosphate (R04378, EC 2.4.2.7). Catalysed by adenine phosphoribosyltransferase: AX10_01700.
* Adenine => Hypoxanthine. Adenine + H2O <=> Hypoxanthine + Ammonia (R01244, EC 3.5.4.2). Catalysed by adenine deaminase: AX10_02920.
* Hypoxanthine => IMP. IMP + Diphosphate <=> Hypoxanthine + 5-Phospho-alpha-D-ribose 1-diphosphate (R01132, EC 2.4.2.8). Catalysed by bifunctional protein TilS/HprT: AX10_09550.
* Adenine <=> Deoxyadenosine. Deoxyadenosine + Orthophosphate <=> Adenine + 2-Deoxy-D-ribose 1-phosphate (R02557, EC 2.4.2.1). Catalysed by purine-nucleoside phosphorylase: AX10_04000; purine-nucleoside phosphorylase: deoD.
* dAMP <=> dADP. ATP + dAMP <=> ADP + dADP (R01547, EC 2.7.4.3). Catalysed by adenylate kinase: AX10_07200.
* dAMP <=> Deoxyadenosine. dAMP + H2O <=> Deoxyadenosine + Orthophosphate (R02088, EC 3.1.3.5). Catalysed by 5'-nucleotidase: AX10_09125.
* Deoxyinosine <=> Hypoxanthine. Deoxyinosine + Orthophosphate <=> Hypoxanthine + 2-Deoxy-D-ribose 1-phosphate (R02748, EC 2.4.2.1). Catalysed by purine-nucleoside phosphorylase: AX10_04000; purine-nucleoside phosphorylase: deoD.
* AMP <=> Adenine. AMP + Diphosphate <=> Adenine + 5-Phospho-alpha-D-ribose 1-diphosphate (R00190, EC 2.4.2.7). Catalysed by adenine phosphoribosyltransferase: AX10_01700.
* Adenosine <=> Adenine. Adenosine + Orthophosphate <=> Adenine + alpha-D-Ribose 1-phosphate (R01561, EC 2.4.2.1). Catalysed by purine-nucleoside phosphorylase: AX10_04000; purine-nucleoside phosphorylase: deoD.
* Xanthine => Xanthosine 5'-phosphate. Xanthosine 5'-phosphate + Diphosphate <=> Xanthine + 5-Phospho-alpha-D-ribose 1-diphosphate (R02142, EC 2.4.2.22, 2.4.2.8). Catalysed by xanthine phosphoribosyltransferase: AX10_03660; bifunctional protein TilS/HprT: AX10_09550.
* Xanthosine 5'-phosphate => Xanthosine. Xanthosine 5'-phosphate + H2O <=> Xanthosine + Orthophosphate (R02719, EC 3.1.3.5). Catalysed by 5'-nucleotidase: AX10_09125.
* Xanthosine <=> Xanthine. Xanthosine + Orthophosphate <=> Xanthine + alpha-D-Ribose 1-phosphate (R02297, EC 2.4.2.1). Catalysed by purine-nucleoside phosphorylase: AX10_04000; purine-nucleoside phosphorylase: deoD.
* Allantoate => (S)-Ureidoglycine. Allantoate + H2O <=> (S)-Ureidoglycine + Ammonia + CO2 (R02423, EC 3.5.3.9). Catalysed by allantoate deiminase: AX10_11205.
* Carbamoyl phosphate => HCO3- + Ammonia. ATP + Ammonia + HCO3- <=> ADP + Carbamoyl phosphate + H2O (R00150, EC 2.7.2.2). Catalysed by carbamate kinase: AX10_08670.
* ATP => dATP. ATP + Formate <=> dATP + CO2 + H2O (R11634, EC 1.1.98.6). Catalysed by ribonucleoside-triphosphate reductase (formate): AX10_09915.
* Guanine => GMP. GMP + Diphosphate <=> Guanine + 5-Phospho-alpha-D-ribose 1-diphosphate (R01229, EC 2.4.2.22, 2.4.2.8). Catalysed by xanthine phosphoribosyltransferase: AX10_03660; bifunctional protein TilS/HprT: AX10_09550.
* dGTP => dGMP. dGTP + H2O <=> dGMP + Diphosphate (R01855, EC 3.6.1.-). Catalysed by XTP/dITP diphosphohydrolase: AX10_14700.
* dGMP <=> Deoxyguanosine. dGMP + H2O <=> Deoxyguanosine + Orthophosphate (R01968, EC 3.1.3.5). Catalysed by 5'-nucleotidase: AX10_09125.
* dGMP <=> dGDP. ATP + dGMP <=> ADP + dGDP (R02090, EC 2.7.4.8). Catalysed by guanylate kinase: AX10_03370.
* N6-Succino-2-amino-2'-deoxyadenylate => dZMP. N6-Succino-2-amino-2'-deoxyadenylate <=> dZMP + Fumarate (R12851, EC 4.3.2.2). Catalysed by adenylosuccinate lyase: AX10_03075.
* dZMP => dZDP. dZMP + ATP <=> dZDP + ADP (R12852, EC 2.7.4.8). Catalysed by guanylate kinase: AX10_03370.
* dZDP => dZTP. dZDP + ATP <=> dZTP + ADP (R12853, EC 2.7.4.6). Catalysed by nucleoside-diphosphate kinase: AX10_03885.
* Deoxyguanosine <=> Guanine. Deoxyguanosine + Orthophosphate <=> Guanine + 2-Deoxy-D-ribose 1-phosphate (R01969, EC 2.4.2.1). Catalysed by purine-nucleoside phosphorylase: AX10_04000; purine-nucleoside phosphorylase: deoD.
* dGTP => Deoxyguanosine. dGTP + H2O <=> Deoxyguanosine + Triphosphate (R01856, EC 3.1.5.1). Catalysed by dGTPase: AX10_07430.
* GTP => Guanosine 3'-diphosphate 5'-triphosphate. ATP + GTP <=> AMP + Guanosine 3'-diphosphate 5'-triphosphate (R00429, EC 2.7.6.5). Catalysed by GTP diphosphokinase / guanosine-3',5'-bis(diphosphate) 3'-diphosphatase: AX10_01695; GTP pyrophosphokinase: AX10_13400, AX10_12550.
* Guanosine 3',5'-bis(diphosphate) <=> GDP. Guanosine 3',5'-bis(diphosphate) + H2O <=> GDP + Diphosphate (R00336, EC 3.1.7.2). Catalysed by GTP diphosphokinase / guanosine-3',5'-bis(diphosphate) 3'-diphosphatase: AX10_01695.
* GTP => dGTP. GTP + Formate <=> dGTP + CO2 + H2O (R11633, EC 1.1.98.6). Catalysed by ribonucleoside-triphosphate reductase (formate): AX10_09915.
* IDP <=> ITP. ATP + IDP <=> ADP + ITP (R00722, EC 2.7.4.6). Catalysed by nucleoside-diphosphate kinase: AX10_03885.
* ITP => IMP. ITP + H2O <=> IMP + Diphosphate (R00720, EC 3.6.1.66). Catalysed by XTP/dITP diphosphohydrolase: AX10_14700.
* ADP-ribose => D-Ribose 5-phosphate. ADP-ribose + H2O <=> AMP + D-Ribose 5-phosphate (R01054, EC 3.6.1.13, 3.6.1.-). Catalysed by ADP-ribose diphosphatase: AX10_04065.
* alpha-D-Ribose 1-phosphate <=> D-Ribose 5-phosphate (R01057, EC 5.4.2.2, 5.4.2.7). Catalysed by phosphoglucomutase: AX10_06445; phosphopentomutase: AX10_04005.
* XTP => Xanthosine 5'-phosphate. XTP + H2O <=> Xanthosine 5'-phosphate + Diphosphate (R02720, EC 3.6.1.66). Catalysed by XTP/dITP diphosphohydrolase: AX10_14700.
* dIDP <=> dITP. ATP + dIDP <=> ADP + dITP (R03530, EC 2.7.4.6). Catalysed by nucleoside-diphosphate kinase: AX10_03885.
* dITP => 2'-Deoxyinosine 5'-phosphate. dITP + H2O <=> 2'-Deoxyinosine 5'-phosphate + Diphosphate (R03531, EC 3.6.1.66). Catalysed by XTP/dITP diphosphohydrolase: AX10_14700.
* 2',3'-Cyclic AMP => 3'-AMP. 2',3'-Cyclic AMP + H2O <=> 3'-AMP (R03537, EC 3.1.4.16). Catalysed by 2',3'-cyclic-nucleotide 2'-phosphodiesterase: AX10_01085.
* 2',3'-Cyclic GMP => Guanosine 3'-phosphate. 2',3'-Cyclic GMP + H2O <=> Guanosine 3'-phosphate (R05135, EC 3.1.4.16). Catalysed by 2',3'-cyclic-nucleotide 2'-phosphodiesterase: AX10_01085.

Modules complete in this genome:
* De novo purine biosynthesis, PRPP + glutamine => IMP (M00048)
* Adenine ribonucleotide biosynthesis, IMP => ADP,ATP (M00049)
* Guanine ribonucleotide biosynthesis, IMP => GDP,GTP (M00050)
* Deoxyribonucleotide biosynthesis, ADP/GDP/CDP/UDP => dATP/dGTP/dCTP/dUTP (M00053)
* PRPP biosynthesis, ribose-5P => PRPP (M00005)
